A KEGG organism pathway
Organism: Burkholderia cenocepacia HI2424 (Prokaryotes > Bacteria > Betaproteobacteria > Burkholderia)
The steps and any description are KEGG's general ones. This genome's genes are matched to them by orthology.

[Reactions]
- 5-Oxoproline => L-Glutamate. ATP + 5-Oxoproline + 2 H2O <=> ADP + Orthophosphate + L-Glutamate (R00251, EC 3.5.2.9). Catalysed by 5-oxoprolinase (ATP-hydrolysing): Bcen2424_3552; 5-oxoprolinase (ATP-hydrolysing) subunit A: Bcen2424_3039; 5-oxoprolinase (ATP-hydrolysing) subunit B: Bcen2424_3037; 5-oxoprolinase (ATP-hydrolysing) subunit C: Bcen2424_3038.
- Glutathione => Cys-Gly + L-Glutamate. Glutathione + H2O <=> Cys-Gly + L-Glutamate (R00494, EC 3.4.19.13). Catalysed by gamma-glutamyltranspeptidase / glutathione hydrolase: Bcen2424_4181, Bcen2424_2673, Bcen2424_2882, Bcen2424_4754, Bcen2424_6219.
- Glutathione + L-Amino acid => (5-L-Glutamyl)-L-amino acid + Cys-Gly. Glutathione + L-Amino acid <=> Cys-Gly + (5-L-Glutamyl)-L-amino acid (R01262, EC 2.3.2.2). Catalysed by gamma-glutamyltranspeptidase / glutathione hydrolase: Bcen2424_4181, Bcen2424_2673, Bcen2424_2882, Bcen2424_4754, Bcen2424_6219.
- R-S-Glutathione => R-S-Cysteinylglycine + L-Glutamate. R-S-Glutathione + H2O <=> R-S-Cysteinylglycine + L-Glutamate (R03916, EC 2.3.2.2). Catalysed by gamma-glutamyltranspeptidase / glutathione hydrolase: Bcen2424_4181, Bcen2424_2673, Bcen2424_2882, Bcen2424_4754, Bcen2424_6219.
- Glutathione <=> Cys-Gly + 5-Oxoproline (R11861, EC 4.3.2.7). Catalysed by glutathione-specific gamma-glutamylcyclotransferase: Bcen2424_2696.

The pathway described above: Glutathione metabolism - Burkholderia cenocepacia HI2424
KEGG pathway bch00480
Class: Metabolism > Metabolism of other amino acids

[Modules complete in this genome]
- Glutathione biosynthesis, glutamate => glutathione (M00118)
